A KEGG organism pathway
Organism: Alteromonas mediterranea 615 (Prokaryotes > Bacteria > other Gammaproteobacteria > Alteromonas)
Genes are placed on KEGG's reference pathway by orthology. The organism may not use every step.

## Reaction sequence 1 (genes listed for only part of it)
1) L-Aspartate => 4-Phospho-L-aspartate. Reaction R00480. No gene is listed for this step.
2) 4-Phospho-L-aspartate => L-Aspartate 4-semialdehyde. L-Aspartate 4-semialdehyde + Orthophosphate + NADP+ <=> 4-Phospho-L-aspartate + NADPH + H+ (R02291, EC 1.2.1.11). Catalysed by aspartate-semialdehyde dehydrogenase: I633_06965, I633_13035.
3) L-Aspartate 4-semialdehyde <=> L-Homoserine. Reaction R01773 or R01775. No gene is listed for this step.
4) L-Homoserine => O-Phospho-L-homoserine. ATP + L-Homoserine <=> ADP + O-Phospho-L-homoserine (R01771, EC 2.7.1.39). Catalysed by homoserine kinase: I633_15930.
5) O-Phospho-L-homoserine => L-Threonine. O-Phospho-L-homoserine + H2O <=> L-Threonine + Orthophosphate (R01466, EC 4.2.3.1). Catalysed by threonine synthase: I633_15925.

## Reaction sequence 2 (genes listed for only part of it)
1) 3-Phospho-D-glycerate <=> 3-Phosphonooxypyruvate. 3-Phospho-D-glycerate + NAD+ <=> 3-Phosphonooxypyruvate + NADH + H+ (R01513, EC 1.1.1.95). Catalysed by D-3-phosphoglycerate dehydrogenase / 2-oxoglutarate reductase: I633_15415.
2) 3-Phosphonooxypyruvate <=> O-Phospho-L-serine. O-Phospho-L-serine + 2-Oxoglutarate <=> 3-Phosphonooxypyruvate + L-Glutamate (R04173, EC 2.6.1.52). Catalysed by phosphoserine aminotransferase: I633_11450.
3) O-Phospho-L-serine => L-Serine. Reaction R00582. No gene is listed for this step.

## Reaction sequence 3 (genes listed for only part of it)
1) Glycine + Lipoylprotein => [Protein]-S8-aminomethyldihydrolipoyllysine + CO2. Reaction R03425. No gene is listed for this step.
2) [Protein]-S8-aminomethyldihydrolipoyllysine + Tetrahydrofolate <=> Dihydrolipoylprotein + 5,10-Methylenetetrahydrofolate + Ammonia (R04125, EC 2.1.2.10). Catalysed by glycine cleavage system T protein (aminomethyltransferase): gcvT (I633_15320).
3) Dihydrolipoylprotein => Lipoylprotein. Dihydrolipoylprotein + NAD+ <=> Lipoylprotein + NADH + H+ (R03815, EC 1.8.1.4). Catalysed by dihydrolipoyl dehydrogenase: I633_15470.
4) From the substrate of step 2: Glycine + Tetrahydrofolate => Ammonia + 5,10-Methylenetetrahydrofolate. Glycine + Tetrahydrofolate + NAD+ <=> 5,10-Methylenetetrahydrofolate + Ammonia + CO2 + NADH + H+ (R01221, EC 1.4.1.27). Catalysed by dihydrolipoyl dehydrogenase: I633_15470; glycine cleavage system T protein (aminomethyltransferase): gcvT; glycine cleavage system H protein: I633_15315.

## Further reactions
* Glycine <=> L-Serine. 5,10-Methylenetetrahydrofolate + Glycine + H2O <=> Tetrahydrofolate + L-Serine (R00945, EC 2.1.2.1). Catalysed by glycine hydroxymethyltransferase: glyA (I633_13770).
* L-Serine => Pyruvate. L-Serine <=> Pyruvate + Ammonia (R00220, EC 4.3.1.17, 4.3.1.19). Catalysed by L-serine dehydratase: I633_10660; threonine dehydratase: I633_20995.
* Choline => Betaine aldehyde. Choline + Acceptor <=> Betaine aldehyde + Reduced acceptor (R01025, EC 1.1.99.1). Catalysed by choline dehydrogenase: I633_14870.
* Glycine <=> L-2-Amino-3-oxobutanoic acid. Acetyl-CoA + Glycine <=> CoA + L-2-Amino-3-oxobutanoic acid (R00371, EC 2.3.1.29). Catalysed by glycine C-acetyltransferase: I633_00350.
* L-Threonine => 2-Oxobutanoate. L-Threonine <=> 2-Oxobutanoate + Ammonia (R00996, EC 4.3.1.19). Catalysed by threonine dehydratase: I633_20995.
* L-Serine <=> D-Serine (R00589, EC 5.1.1.10). Catalysed by amino-acid racemase: I633_20895.
* L-Serine => Phosphatidylserine. CDP-diacylglycerol + L-Serine <=> CMP + Phosphatidylserine (R01800, EC 2.7.8.8). Catalysed by CDP-diacylglycerol---serine O-phosphatidyltransferase: I633_13615.
* L-Serine => L-Tryptophan. L-Serine + Indoleglycerol phosphate <=> L-Tryptophan + D-Glyceraldehyde 3-phosphate + H2O (R02722, EC 4.2.1.20). Catalysed by tryptophan synthase alpha chain: I633_07330; tryptophan synthase beta chain: I633_07335.
* D-Glycerate <=> Hydroxypyruvate. D-Glycerate + NAD+ <=> Hydroxypyruvate + NADH + H+ (R01388, EC 1.1.1.29). Catalysed by glycerate dehydrogenase: I633_21080.
* D-Glycerate => 3-Phospho-D-glycerate. ATP + D-Glycerate <=> ADP + 3-Phospho-D-glycerate (R01514, EC 2.7.1.31). Catalysed by D-glycerate 3-kinase: I633_11630.
* 2-Phospho-D-glycerate <=> 3-Phospho-D-glycerate (R01518, EC 5.4.2.11). Catalysed by 2,3-bisphosphoglycerate-dependent phosphoglycerate mutase: I633_01920.

Name of this pathway: Glycine, serine and threonine metabolism - Alteromonas mediterranea 615
KEGG pathway amh00260
Class: Metabolism > Amino acid metabolism
